Mus musculus (SchroederLabWSU/ecMMU1868-TPS): Folate metabolism
Organism: Mus musculus
83 reactions and 13 genes.

- 5-Formyltetrahydrofolate + Adenosine Triphosphate → Adenosine Diphosphate + 5,10-Methenyltetrahydrofolate + Orthophosphate in the cytoplasm. 5 formethyltetrahydrofolate cyclo ligase (EC 6.3.3.2), encoded by Mthfs.
- Water + 5,10-Methenyltetrahydrofolate → 10-Formyltetrahydrofolate + Proton in the cytoplasm. Methenyltetrahydrofolate cyclohydrolase (EC 1.5.1.15, 3.5.4.9), encoded by Mthfd1.
- 10-Formyltetrahydrofolate + Adenosine Triphosphate + 4 L-Glutamate → 10-Formyltetrahydrofolate-[Glu](5) + Adenosine Diphosphate + 3 Water + Proton + Orthophosphate in the cytoplasm. Folylpolyglutamate Synthetase (10Fthf), encoded by Fpgs.
- 10-Formyltetrahydrofolate-[Glu](5) + Adenosine Triphosphate + L-Glutamate → 10-Formyltetrahydrofolate-[Glu](6) + Adenosine Diphosphate + Proton + Orthophosphate in the cytoplasm. Folylpolyglutamate synthetase (10fthf), encoded by Fpgs.
- 10-Formyltetrahydrofolate-[Glu](6) + Adenosine Triphosphate + L-Glutamate → 10-Formyltetrahydrofolate-[Glu](7) + Adenosine Diphosphate + Proton + Orthophosphate in the cytoplasm. Folylpolyglutamate synthetase (10fthf), encoded by Fpgs.
- 10-Formyltetrahydrofolate + Water + Nicotinamide Adenine Dinucleotide Phosphate → Carbon Dioxide + Proton + Nicotinamide Adenine Dinucleotide Phosphate - Reduced + 5,6,7,8-Tetrahydrofolate in the cytoplasm. 10-formyltetrahydrofolate:NADP+ oxidoreductase (EC 1.5.1.6), encoded by Aldh1l1.
- Nicotinamide Adenine Dinucleotide Phosphate + 5,6,7,8-Tetrahydrofolate → 7,8-Dihydrofolate + Proton + Nicotinamide Adenine Dinucleotide Phosphate - Reduced in the cytoplasm. Dihydrofolate reductase (reversible) (EC 1.5.1.3), encoded by Dhfr.
- 7,8-Dihydrofolate + Proton + Nicotinamide Adenine Dinucleotide Phosphate - Reduced → Nicotinamide Adenine Dinucleotide Phosphate + 5,6,7,8-Tetrahydrofolate in the cytoplasm. Dihydrofolate reductase (EC 1.5.1.3), encoded by Dhfr.
- Adenosine Triphosphate + 4 L-Glutamate + 5,6,7,8-Tetrahydrofolate → Pentaglutamyl Folate (Thf) + Adenosine Diphosphate + 3 Water + Proton + Orthophosphate in the cytoplasm. Folylpolyglutamate Synthetase, encoded by Fpgs.
- Pentaglutamyl Folate (Thf) + Adenosine Triphosphate + L-Glutamate → Hexaglutamyl Folate (Thf) + Adenosine Diphosphate + Proton + Orthophosphate in the cytoplasm. Folylpolyglutamate synthetase, encoded by Fpgs.
- Hexaglutamyl Folate (Thf) + Adenosine Triphosphate + L-Glutamate → Heptaglutamyl Folate (Thf) + Adenosine Diphosphate + Proton + Orthophosphate in the cytoplasm. Folylpolyglutamate synthetase, encoded by Fpgs.
- Heptaglutamyl Folate (Thf) + 6 Water → 6 L-Glutamate + 5,6,7,8-Tetrahydrofolate in the cytoplasm. Gamma-Glutamyl Hydrolase, encoded by Ggh.
- Adenosine Triphosphate + 7,8-Dihydrofolate + 4 L-Glutamate → Pentaglutamyl Folate (Dhf) + Adenosine Diphosphate + 3 Water + Proton + Orthophosphate in the cytoplasm. Folylpolyglutamate Synthetase (Dhf), encoded by Fpgs.
- Pentaglutamyl Folate (Dhf) + Adenosine Triphosphate + L-Glutamate → Hexaglutamyl Folate (Dhf) + Adenosine Diphosphate + Proton + Orthophosphate in the cytoplasm. Folylpolyglutamate  synthetase (DHF), encoded by Fpgs.
- Hexaglutamyl Folate (Dhf) + Adenosine Triphosphate + L-Glutamate → Heptaglutamyl Folate (Dhf) + Adenosine Diphosphate + Proton + Orthophosphate in the cytoplasm. Folylpolyglutamate synthetase (DHF), encoded by Fpgs.
- 6 Adenosine Triphosphate + 6 L-Glutamate + 5,6,7,8-Tetrahydrofolate → Heptaglutamyl Folate (Thf) + 6 Adenosine Diphosphate + 6 Proton + 6 Orthophosphate in the cytoplasm. Folylpolyglutamyl Synthetase, encoded by Fpgs.
- Adenosine Triphosphate + Formate + 5,6,7,8-Tetrahydrofolate → 10-Formyltetrahydrofolate + Adenosine Diphosphate + Orthophosphate in the cytoplasm. Formate-tetrahydrofolate ligase (EC 6.3.4.3), encoded by Mthfd1.
- 10-Formyltetrahydrofolate + Water + Nicotinamide Adenine Dinucleotide Phosphate → Carbon Dioxide + Proton + Nicotinamide Adenine Dinucleotide Phosphate - Reduced + 5,6,7,8-Tetrahydrofolate in the cytoplasm. 10-formyltetrahydrofolate:NADP+ oxidoreductase (EC 1.5.1.6), encoded by Aldh1l2.
- 10-Formyltetrahydrofolate + Proton → Water + 5,10-Methenyltetrahydrofolate in the cytoplasm. Methenyltetrahydrofolate cyclohydrolase (reversible) (EC 1.5.1.15, 3.5.4.9), encoded by Mthfd1.
- Water + 5,10-Methenyltetrahydrofolate → 10-Formyltetrahydrofolate + Proton in the cytoplasm. Methenyltetrahydrofolate cyclohydrolase (EC 1.5.1.15, 3.5.4.9), encoded by Mthfd2l.
- 10-Formyltetrahydrofolate + Proton → Water + 5,10-Methenyltetrahydrofolate in the cytoplasm. Methenyltetrahydrofolate cyclohydrolase (reversible) (EC 1.5.1.15, 3.5.4.9), encoded by Mthfd2l.
- 5,10-Methenyltetrahydrofolate + Nicotinamide Adenine Dinucleotide - Reduced → 5,10-Methylenetetrahydrofolate + Nicotinamide Adenine Dinucleotide in the cytoplasm. Methylenetetrahydrofolate dehydrogenase  NAD (reversible) (EC 1.5.1.15), encoded by Mthfd2l.
- 5,10-Methylenetetrahydrofolate + Nicotinamide Adenine Dinucleotide → 5,10-Methenyltetrahydrofolate + Nicotinamide Adenine Dinucleotide - Reduced in the cytoplasm. Methylenetetrahydrofolate dehydrogenase  NAD (EC 1.5.1.15), encoded by Mthfd2l.
- 5,10-Methenyltetrahydrofolate + Nicotinamide Adenine Dinucleotide - Reduced → 5,10-Methylenetetrahydrofolate + Nicotinamide Adenine Dinucleotide in the cytoplasm. Methylenetetrahydrofolate dehydrogenase  NAD (reversible) (EC 1.5.1.15), encoded by Mthfd2.
- 5,10-Methylenetetrahydrofolate + Nicotinamide Adenine Dinucleotide → 5,10-Methenyltetrahydrofolate + Nicotinamide Adenine Dinucleotide - Reduced in the cytoplasm. Methylenetetrahydrofolate dehydrogenase  NAD (EC 1.5.1.15), encoded by Mthfd2.
- 5,10-Methenyltetrahydrofolate + Nicotinamide Adenine Dinucleotide Phosphate - Reduced → 5,10-Methylenetetrahydrofolate + Nicotinamide Adenine Dinucleotide Phosphate in the cytoplasm. Methylenetetrahydrofolate dehydrogenase (NADP) (reversible) (EC 1.5.1.5), encoded by Mthfd1.
- 5,10-Methylenetetrahydrofolate + Nicotinamide Adenine Dinucleotide Phosphate → 5,10-Methenyltetrahydrofolate + Nicotinamide Adenine Dinucleotide Phosphate - Reduced in the cytoplasm. Methylenetetrahydrofolate dehydrogenase (NADP) (EC 1.5.1.5), encoded by Mthfd1.
- 5,10-Methenyltetrahydrofolate + Nicotinamide Adenine Dinucleotide Phosphate - Reduced → 5,10-Methylenetetrahydrofolate + Nicotinamide Adenine Dinucleotide Phosphate in the cytoplasm. Methylenetetrahydrofolate dehydrogenase (NADP) (reversible) (EC 1.5.1.5), encoded by Mthfr.
- 5,10-Methylenetetrahydrofolate + Nicotinamide Adenine Dinucleotide Phosphate → 5,10-Methenyltetrahydrofolate + Nicotinamide Adenine Dinucleotide Phosphate - Reduced in the cytoplasm. Methylenetetrahydrofolate dehydrogenase (NADP) (EC 1.5.1.5), encoded by Mthfr.
- 2 Proton + 5,10-Methylenetetrahydrofolate + Nicotinamide Adenine Dinucleotide - Reduced → 5-Methyltetrahydrofolate + Nicotinamide Adenine Dinucleotide in the cytoplasm. 5,10-methylenetetrahydrofolate reductase (NADH) (EC 1.5.1.20), encoded by Mthfr.
- 5-Methyltetrahydrofolate + Nicotinamide Adenine Dinucleotide → 2 Proton + 5,10-Methylenetetrahydrofolate + Nicotinamide Adenine Dinucleotide - Reduced in the cytoplasm. 5,10-methylenetetrahydrofolate reductase (NADH) (reversible) (EC 1.5.1.20), encoded by Mthfr.
- 2 Proton + 5,10-Methylenetetrahydrofolate + Nicotinamide Adenine Dinucleotide Phosphate - Reduced → 5-Methyltetrahydrofolate + Nicotinamide Adenine Dinucleotide Phosphate in the cytoplasm. 5 10 methylenetetrahydrofolatereductase  NADPH (EC 1.5.1.20), encoded by Mthfr.
- 7,8-Dihydrofolate + Proton + Nicotinamide Adenine Dinucleotide - Reduced → Nicotinamide Adenine Dinucleotide + 5,6,7,8-Tetrahydrofolate in the cytoplasm. Dihydrofolate reductase (NAD+) (EC 1.5.1.3), encoded by Dhfr.
- 7,8-Dihydrofolate + Nicotinamide Adenine Dinucleotide → Folate + Nicotinamide Adenine Dinucleotide - Reduced in the cytoplasm. Dihydrofolate:NAD+ oxidoreductase Folate biosynthesis EC:1.5.1.3, encoded by Dhfr.
- Folate + Nicotinamide Adenine Dinucleotide Phosphate - Reduced → 7,8-Dihydrofolate + Nicotinamide Adenine Dinucleotide Phosphate in the cytoplasm. Folate reductase (EC 1.5.1.3), encoded by Dhfr.
- Folate + Nicotinamide Adenine Dinucleotide - Reduced → 7,8-Dihydrofolate + Nicotinamide Adenine Dinucleotide in the cytoplasm. Dihydrofolate:NAD+ oxidoreductase Folate biosynthesis EC:1.5.1.3 (reversible), encoded by Dhfr.
- 5-Formyltetrahydrofolate + Adenosine Triphosphate → Adenosine Diphosphate + 5,10-Methenyltetrahydrofolate + Orthophosphate in the cytoplasm. 5 formethyltetrahydrofolate cyclo ligase (EC 6.3.3.2), encoded by Mthfsl.
- 10-Formyltetrahydrofolate-[Glu](7) + Water → 10-Formyltetrahydrofolate-[Glu](6) + L-Glutamate in the extracellular. Gamma-glutamyl hydrolase (10FTHF7GLU), extracellular, encoded by Ggh.
- 10-Formyltetrahydrofolate-[Glu](6) + Water → 10-Formyltetrahydrofolate-[Glu](5) + L-Glutamate in the extracellular. Gamma-glutamyl hydrolase (10FTHF6GLU), extracellular, encoded by Ggh.
- 10-Formyltetrahydrofolate-[Glu](5) + 4 Water → 10-Formyltetrahydrofolate + 4 L-Glutamate in the extracellular. Gamma-glutamyl hydrolase (10FTHF5GLU), extracellular, encoded by Ggh.
- 10-Formyltetrahydrofolate-[Glu](7) + Water → 10-Formyltetrahydrofolate-[Glu](6) + L-Glutamate in the lysosome. Gamma-glutamyl hydrolase (10FTHF7GLU), lysosomal, encoded by Ggh.
- 10-Formyltetrahydrofolate-[Glu](6) + Water → 10-Formyltetrahydrofolate-[Glu](5) + L-Glutamate in the lysosome. Gamma-glutamyl hydrolase (10FTHF6GLU), lysosomal, encoded by Ggh.
- 10-Formyltetrahydrofolate-[Glu](5) + 4 Water → 10-Formyltetrahydrofolate + 4 L-Glutamate in the lysosome. Gamma-glutamyl hydrolase (10FTHF5GLU), lysosomal, encoded by Ggh.
- Heptaglutamyl Folate (Dhf) + Water → Hexaglutamyl Folate (Dhf) + L-Glutamate in the extracellular. Gamma-glutamyl hydrolase (7DHF), extracellular, encoded by Ggh.
- Hexaglutamyl Folate (Dhf) + Water → Pentaglutamyl Folate (Dhf) + L-Glutamate in the extracellular. Gamma-glutamyl hydrolase (6DHF), extracellular, encoded by Ggh.
- Pentaglutamyl Folate (Dhf) + 4 Water → 7,8-Dihydrofolate + 4 L-Glutamate in the extracellular. Gamma-glutamyl hydrolase (5DHF), extracellular, encoded by Ggh.
- Heptaglutamyl Folate (Dhf) + Water → Hexaglutamyl Folate (Dhf) + L-Glutamate in the lysosome. Gamma-glutamyl hydrolase (7DHF), lysosomal, encoded by Ggh.
- Hexaglutamyl Folate (Dhf) + Water → Pentaglutamyl Folate (Dhf) + L-Glutamate in the lysosome. Gamma-glutamyl hydrolase (6DHF), lysosomal, encoded by Ggh.
- Pentaglutamyl Folate (Dhf) + 4 Water → 7,8-Dihydrofolate + 4 L-Glutamate in the lysosome. Gamma-glutamyl hydrolase (5DHF), lysosomal, encoded by Ggh.
- Heptaglutamyl Folate (Thf) + Water → Hexaglutamyl Folate (Thf) + L-Glutamate in the extracellular. Gamma-glutamyl hydrolase (7THF), extracellular, encoded by Ggh.
- Hexaglutamyl Folate (Thf) + Water → Pentaglutamyl Folate (Thf) + L-Glutamate in the extracellular. Gamma-glutamyl hydrolase (6THF), extracellular, encoded by Ggh.
- Pentaglutamyl Folate (Thf) + 4 Water → 4 L-Glutamate + 5,6,7,8-Tetrahydrofolate in the extracellular. Gamma-glutamyl hydrolase (5THF), extracellular, encoded by Ggh.
- Heptaglutamyl Folate (Thf) + Water → Hexaglutamyl Folate (Thf) + L-Glutamate in the lysosome. Gamma-glutamyl hydrolase (7THF), lysosomal, encoded by Ggh.
- Hexaglutamyl Folate (Thf) + Water → Pentaglutamyl Folate (Thf) + L-Glutamate in the lysosome. Gamma-glutamyl hydrolase (6THF), lysosomal, encoded by Ggh.
- Pentaglutamyl Folate (Thf) + 4 Water → 4 L-Glutamate + 5,6,7,8-Tetrahydrofolate in the lysosome. Gamma-glutamyl hydrolase (5THF), lysosomal, encoded by Ggh.
- Folate + Nicotinamide Adenine Dinucleotide Phosphate - Reduced → 7,8-Dihydrofolate + Nicotinamide Adenine Dinucleotide Phosphate in the mitochondrion. Dihydrofolate:NADP+ oxidoreductase One carbon pool by folate / Folate biosynthesis EC:1.5.1.3, encoded by Dhfr.
- 7,8-Dihydrofolate + Proton + Nicotinamide Adenine Dinucleotide Phosphate - Reduced → Nicotinamide Adenine Dinucleotide Phosphate + 5,6,7,8-Tetrahydrofolate in the mitochondrion. Dihydrofolate reductase  mitochondrial (EC 1.5.1.3), encoded by Dhfr.
- Adenosine Triphosphate + 4 L-Glutamate + 5,6,7,8-Tetrahydrofolate → Pentaglutamyl Folate (Thf) + Adenosine Diphosphate + 3 Water + Proton + Orthophosphate in the mitochondrion. Folylpolyglutamate Synthetase, Mitochondrial, encoded by Fpgs.
- Pentaglutamyl Folate (Thf) + Adenosine Triphosphate + L-Glutamate → Hexaglutamyl Folate (Thf) + Adenosine Diphosphate + Proton + Orthophosphate in the mitochondrion. Folylpolyglutamate synthetase, mitochondrial, encoded by Fpgs.
- Hexaglutamyl Folate (Thf) + Adenosine Triphosphate + L-Glutamate → Heptaglutamyl Folate (Thf) + Adenosine Diphosphate + Proton + Orthophosphate in the mitochondrion. Folylpolyglutamate synthetase, mitochondrial, encoded by Fpgs.
- Adenosine Triphosphate + Formate + 5,6,7,8-Tetrahydrofolate → 10-Formyltetrahydrofolate + Adenosine Diphosphate + Orthophosphate in the mitochondrion. Formate tetrahydrofolate ligase  mitochondrial irreversible (EC 6.3.4.3), encoded by Mthfd1l.
- 10-Formyltetrahydrofolate + Adenosine Triphosphate + 4 L-Glutamate → 10-Formyltetrahydrofolate-[Glu](5) + Adenosine Diphosphate + 3 Water + Proton + Orthophosphate in the mitochondrion. Folylpolyglutamate Synthetase (10Fthf), Mitochondrial, encoded by Fpgs.
- 10-Formyltetrahydrofolate-[Glu](5) + Adenosine Triphosphate + L-Glutamate → 10-Formyltetrahydrofolate-[Glu](6) + Adenosine Diphosphate + Proton + Orthophosphate in the mitochondrion. Folylpolyglutamate synthetase (10fthf), mitochondrial, encoded by Fpgs.
- 10-Formyltetrahydrofolate-[Glu](6) + Adenosine Triphosphate + L-Glutamate → 10-Formyltetrahydrofolate-[Glu](7) + Adenosine Diphosphate + Proton + Orthophosphate in the mitochondrion. Folylpolyglutamate synthetase (10fthf), mitochondrial, encoded by Fpgs.
- 10-Formyltetrahydrofolate + Proton → Water + 5,10-Methenyltetrahydrofolate in the mitochondrion. Methenyltetrahydrifikate cyclohydrolase  mitochondrial (reversible) (EC 1.5.1.15, 3.5.4.9), encoded by Mthfd1l.
- Water + 5,10-Methenyltetrahydrofolate → 10-Formyltetrahydrofolate + Proton in the mitochondrion. Methenyltetrahydrifikate cyclohydrolase  mitochondrial (EC 1.5.1.15, 3.5.4.9), encoded by Mthfd1l.
- 10-Formyltetrahydrofolate + Proton → Water + 5,10-Methenyltetrahydrofolate in the mitochondrion. Methenyltetrahydrifikate cyclohydrolase  mitochondrial (reversible) (EC 1.5.1.15, 3.5.4.9), encoded by Mthfd2.
- Water + 5,10-Methenyltetrahydrofolate → 10-Formyltetrahydrofolate + Proton in the mitochondrion. Methenyltetrahydrifikate cyclohydrolase  mitochondrial (EC 1.5.1.15, 3.5.4.9), encoded by Mthfd2.
- 5,10-Methenyltetrahydrofolate + Nicotinamide Adenine Dinucleotide - Reduced → 5,10-Methylenetetrahydrofolate + Nicotinamide Adenine Dinucleotide in the mitochondrion. Methylenetetrahydrofolate dehydrogenase (NAD), mitochondrial (reversible) (EC 1.5.1.15), encoded by Mthfd2.
- 5,10-Methylenetetrahydrofolate + Nicotinamide Adenine Dinucleotide → 5,10-Methenyltetrahydrofolate + Nicotinamide Adenine Dinucleotide - Reduced in the mitochondrion. Methylenetetrahydrofolate dehydrogenase (NAD), mitochondrial (EC 1.5.1.15), encoded by Mthfd2.
- 5,10-Methenyltetrahydrofolate + Nicotinamide Adenine Dinucleotide Phosphate - Reduced → 5,10-Methylenetetrahydrofolate + Nicotinamide Adenine Dinucleotide Phosphate in the mitochondrion. Methylenetetrahydrofolate dehydrogenase  NADP   mitochondrial (reversible) (EC 1.5.1.5), encoded by Mthfd1l.
- 5,10-Methylenetetrahydrofolate + Nicotinamide Adenine Dinucleotide Phosphate → 5,10-Methenyltetrahydrofolate + Nicotinamide Adenine Dinucleotide Phosphate - Reduced in the mitochondrion. Methylenetetrahydrofolate dehydrogenase  NADP   mitochondrial (EC 1.5.1.5), encoded by Mthfd1l.
- 5,10-Methenyltetrahydrofolate + Nicotinamide Adenine Dinucleotide Phosphate - Reduced → 5,10-Methylenetetrahydrofolate + Nicotinamide Adenine Dinucleotide Phosphate in the mitochondrion. Methylenetetrahydrofolate dehydrogenase  NADP   mitochondrial (reversible) (EC 1.5.1.5), encoded by Mthfd2.
- 5,10-Methylenetetrahydrofolate + Nicotinamide Adenine Dinucleotide Phosphate → 5,10-Methenyltetrahydrofolate + Nicotinamide Adenine Dinucleotide Phosphate - Reduced in the mitochondrion. Methylenetetrahydrofolate dehydrogenase  NADP   mitochondrial (EC 1.5.1.5), encoded by Mthfd2.
- 5,10-Methenyltetrahydrofolate + Nicotinamide Adenine Dinucleotide Phosphate - Reduced → 5,10-Methylenetetrahydrofolate + Nicotinamide Adenine Dinucleotide Phosphate in the mitochondrion. Methylenetetrahydrofolate dehydrogenase  NADP   mitochondrial (reversible) (EC 1.5.1.5), encoded by Mthfd1.
- 5,10-Methylenetetrahydrofolate + Nicotinamide Adenine Dinucleotide Phosphate → 5,10-Methenyltetrahydrofolate + Nicotinamide Adenine Dinucleotide Phosphate - Reduced in the mitochondrion. Methylenetetrahydrofolate dehydrogenase  NADP   mitochondrial (EC 1.5.1.5), encoded by Mthfd1.
- Water + 5,10-Methenyltetrahydrofolate → 5-Formyltetrahydrofolate + Proton in the mitochondrion. Tetrahydrofolate aminomethyltransferase  mitochondrial (EC 2.1.2.10), encoded by Amt.
- 5-Formyltetrahydrofolate + Adenosine Triphosphate → Adenosine Diphosphate + 5,10-Methenyltetrahydrofolate + Orthophosphate in the mitochondrion. 5 formethyltetrahydrofolate cyclo ligase  mitochondrial (EC 6.3.3.2), encoded by Mthfs.
- 5-Formyltetrahydrofolate + Adenosine Triphosphate → Adenosine Diphosphate + 5,10-Methenyltetrahydrofolate + Orthophosphate in the mitochondrion. 5 formethyltetrahydrofolate cyclo ligase  mitochondrial (EC 6.3.3.2), encoded by Mthfsl.
- Adenosine Triphosphate + Formate + 5,6,7,8-Tetrahydrofolate → 10-Formyltetrahydrofolate + Adenosine Diphosphate + Orthophosphate in the mitochondrion. Formate tetrahydrofolate ligase  mitochondrial irreversible (EC 6.3.4.3), encoded by Mthfd1.
- Adenosine Triphosphate + 7,8-Dihydrofolate + 4 L-Glutamate → Pentaglutamyl Folate (Dhf) + Adenosine Diphosphate + 3 Water + Proton + Orthophosphate in the mitochondrion. Folylpolyglutamate Synthetase (Dhf), Mitochondrial, encoded by Fpgs.
- Pentaglutamyl Folate (Dhf) + Adenosine Triphosphate + L-Glutamate → Hexaglutamyl Folate (Dhf) + Adenosine Diphosphate + Proton + Orthophosphate in the mitochondrion. Folylpolyglutamate  synthetase (DHF), mitochondrial, encoded by Fpgs.
- Hexaglutamyl Folate (Dhf) + Adenosine Triphosphate + L-Glutamate → Heptaglutamyl Folate (Dhf) + Adenosine Diphosphate + Proton + Orthophosphate in the mitochondrion. Folylpolyglutamate synthetase (DHF), mitochondrial, encoded by Fpgs.